Pathway: Mismatch repair - Gluconobacter oxydans DSM 3504
KEGG pathway goy03430
Organism: Gluconobacter oxydans DSM 3504 (Prokaryotes > Bacteria > Alphaproteobacteria > Gluconobacter)
Projected from a reference pathway through KEGG orthologs, so not all of it need apply to this organism.
Class: Genetic Information Processing > Replication and repair

Genes:
* mutS (GLS_c19890): DNA mismatch repair protein MutS [K03555]
* mutL (GLS_c13390): DNA mismatch repair protein MutL [K03572]
* uvrD (GLS_c24900): ATP-dependent DNA helicase 2 [K03657; EC 5.6.2.4]
* GLS_c01520: ATP-dependent DNA helicase [K03657; EC 5.6.2.4]
* xseA (GLS_c18460): exodeoxyribonuclease 7 large subunit XseA [K03601; EC 3.1.11.6]
* GLS_c06070: exodeoxyribonuclease VII large subunit [K03601; EC 3.1.11.6]
* xseB (GLS_c02720): exodeoxyribonuclease 7 small subunit XseB [K03602; EC 3.1.11.6]
* recJ (GLS_c16440): single-stranded-DNA-specific exonuclease RecJ [K07462; EC 3.1.-.-]
* ssb (GLS_c09740): single-stranded DNA-binding protein Ssb [K03111]
* dnaE (GLS_c00800): DNA polymerase 3 subunit alpha DnaE [K02337; EC 2.7.7.7]
* dnaN (GLS_c00020): DNA polymerase 3 subunit beta [K02338; EC 2.7.7.7]
* dnaX (GLS_c06950): DNA polymerase III subunit gamma/tau [K02343; EC 2.7.7.7]
* GLS_c04310: putative DNA polymerase 3 delta subunit [K02340; EC 2.7.7.7]
* GLS_c00180: DNA polymerase 3 [K02341; EC 2.7.7.7]
* dnaQ (GLS_c20750): DNA polymerase 3 subunit epsilon [K02342; EC 2.7.7.7]
* GLS_c03130: putative DNA polymerase 3 chi subunit [K02339; EC 2.7.7.7]
* ligA (GLS_c01940): NAD-dependent DNA ligase LigA [K01972; EC 6.5.1.2]
